Nucleotide metabolism - Leptolyngbya sp. 15MV
KEGG pathway lepv01232
Organism: Leptolyngbya sp. 15MV (Prokaryotes > Bacteria > Cyanobacteriota > Leptolyngbya)
Derived from the reference map by orthology, which does not show that the pathway is active here.
Only part of this genome's gene assignments is listed here.
Class: Pathway map

Deoxyribonucleotide biosynthesis, ADP/GDP/CDP/UDP => dATP/dGTP/dCTP/dUTP (module M00053, partly present)
1) ADP => dADP. Reaction R02017.
2) dADP <=> dATP. ATP + dADP <=> ADP + dATP (R01137, EC 2.7.4.6). Catalysed by nucleoside-diphosphate kinase: ndk (J4558_03110).
3) New starting compound: GDP => dGDP. Reaction R02019.
4) dGDP <=> dGTP. ATP + dGDP <=> ADP + dGTP (R01857, EC 2.7.4.6). Catalysed by nucleoside-diphosphate kinase: ndk.
5) New starting compound: CDP => dCDP. Reaction R02024.
6) dCDP <=> dCTP. ATP + dCDP <=> ADP + dCTP (R02326, EC 2.7.4.6). Catalysed by nucleoside-diphosphate kinase: ndk.
7) New starting compound: UDP <=> dUDP. Reaction R02018.
8) dUDP <=> dUTP. ATP + dUDP <=> ADP + dUTP (R02331, EC 2.7.4.6). Catalysed by nucleoside-diphosphate kinase: ndk.

Pyrimidine deoxyribonucleotide biosynthesis, UDP => dTTP (module M00938, partly present)
1) UDP <=> dUDP. Reaction R02018.
2) dUDP <=> dUTP. Reaction R02331 (ndk), as in step 8 of module M00053.
3) dUTP => dUMP. Reaction R02100.
4) dUMP => dTMP. 5,10-Methylenetetrahydrofolate + dUMP + NADPH + H+ <=> Tetrahydrofolate + dTMP + NADP+ (R06613, EC 2.1.1.148). Catalysed by thymidylate synthase (FAD): thyX (J4558_15550), thyX (J4558_19195).
5) dTMP => dTDP. ATP + dTMP <=> ADP + dTDP (R02094, EC 2.7.4.9). Catalysed by dTMP kinase: J4558_01895.
6) dTDP <=> dTTP. ATP + dTDP <=> ADP + dTTP (R02093, EC 2.7.4.6). Catalysed by nucleoside-diphosphate kinase: ndk.

Guanine ribonucleotide biosynthesis, IMP => GDP,GTP (module M00050, partly present)
1) IMP => Xanthosine 5'-phosphate. Reaction R01130.
2) Xanthosine 5'-phosphate => GMP. ATP + Xanthosine 5'-phosphate + Ammonia <=> AMP + Diphosphate + GMP (R01230, EC 6.3.5.2). Catalysed by GMP synthase (glutamine-hydrolysing): guaA (J4558_14865). Alternatively: ATP + Xanthosine 5'-phosphate + L-Glutamine + H2O <=> AMP + Diphosphate + GMP + L-Glutamate (R01231, EC 6.3.5.2). Catalysed by GMP synthase (glutamine-hydrolysing): guaA.
3) GMP <=> GDP. Reaction R00332.
4) GDP <=> GTP. ATP + GDP <=> ADP + GTP (R00330, EC 2.7.4.6). Catalysed by nucleoside-diphosphate kinase: ndk.

Pyrimidine ribonucleotide biosynthesis, UMP => UDP/UTP,CDP/CTP (module M00052, partly present)
1) UMP <=> UDP. ATP + UMP <=> ADP + UDP (R00158, EC 2.7.4.22). Catalysed by uridylate kinase: pyrH (J4558_05145), pyrH (J4558_17115), pyrH (J4558_18615).
2) UDP <=> UTP. ATP + UDP <=> ADP + UTP (R00156, EC 2.7.4.6). Catalysed by nucleoside-diphosphate kinase: ndk.
3) UTP => CTP. Reaction R00571 or R00573.
4) CTP <=> CDP. ATP + CDP <=> ADP + CTP (R00570, EC 2.7.4.6). Catalysed by nucleoside-diphosphate kinase: ndk.

Further reactions
- IMP => Inosine. IMP + H2O <=> Inosine + Orthophosphate (R01126, EC 3.1.3.5). Catalysed by 5'/3'-nucleotidase: surE (J4558_06895), surE (J4558_12205).
- AMP => Adenosine. AMP + H2O <=> Adenosine + Orthophosphate (R00183, EC 3.1.3.5). Catalysed by 5'/3'-nucleotidase: surE.
- Hypoxanthine => Xanthine. Hypoxanthine + NAD+ + H2O <=> Xanthine + NADH + H+ (R01768, EC 1.17.1.4). Catalysed by xanthine dehydrogenase large subunit: J4558_08030.
- ADP <=> ATP. ATP + NDP <=> ADP + Nucleoside triphosphate (R00331, EC 2.7.4.6). Catalysed by nucleoside-diphosphate kinase: ndk.
- GMP => Guanosine. GMP + H2O <=> Guanosine + Orthophosphate (R01227, EC 3.1.3.5). Catalysed by 5'/3'-nucleotidase: surE.
- dGMP => Deoxyguanosine. dGMP + H2O <=> Deoxyguanosine + Orthophosphate (R01968, EC 3.1.3.5). Catalysed by 5'/3'-nucleotidase: surE.
- Guanine => GMP. GMP + Diphosphate <=> Guanine + 5-Phospho-alpha-D-ribose 1-diphosphate (R01229, EC 2.4.2.22). Catalysed by xanthine phosphoribosyltransferase: gpt (J4558_23840).
- UMP => Uridine. UMP + H2O <=> Uridine + Orthophosphate (R00963, EC 3.1.3.5). Catalysed by 5'/3'-nucleotidase: surE.
- Uridine => UMP. ATP + Uridine <=> ADP + UMP (R00964, EC 2.7.1.48). Catalysed by uridine kinase: udk (J4558_27660).
- Uridine => UMP. GTP + Uridine <=> GDP + UMP (R00968, EC 2.7.1.48). Catalysed by uridine kinase: udk.
- Uridine => Uracil. Uridine + H2O <=> Uracil + D-Ribose (R01080, EC 3.2.2.8). Catalysed by ribosylpyrimidine nucleosidase: J4558_20675.
- CMP => Cytidine. CMP + H2O <=> Cytidine + Orthophosphate (R00511, EC 3.1.3.5). Catalysed by 5'/3'-nucleotidase: surE.
- Cytidine => CMP. ATP + Cytidine <=> ADP + CMP (R00513, EC 2.7.1.48). Catalysed by uridine kinase: udk.
- Cytidine => CMP. GTP + Cytidine <=> GDP + CMP (R00517, EC 2.7.1.48). Catalysed by uridine kinase: udk.
- Cytidine => Cytosine. Cytidine + H2O <=> Cytosine + D-Ribose (R02137, EC 3.2.2.8). Catalysed by ribosylpyrimidine nucleosidase: J4558_20675.
- dUMP => dUDP. ATP + dUMP <=> ADP + dUDP (R02098, EC 2.7.4.9). Catalysed by dTMP kinase: J4558_01895.
- dUMP => Deoxyuridine. dUMP + H2O <=> Deoxyuridine + Orthophosphate (R02102, EC 3.1.3.5). Catalysed by 5'/3'-nucleotidase: surE.
- dCMP => Deoxycytidine. dCMP + H2O <=> Deoxycytidine + Orthophosphate (R01664, EC 3.1.3.5). Catalysed by 5'/3'-nucleotidase: surE.
- dCTP => dUTP. dCTP + H2O <=> dUTP + Ammonia (R02325, EC 3.5.4.13). Catalysed by dCTP deaminase: dcd (J4558_09905).
- dTMP => Thymidine. dTMP + H2O <=> Thymidine + Orthophosphate (R01569, EC 3.1.3.5). Catalysed by 5'/3'-nucleotidase: surE.
- dTTP => dTMP. dTTP + H2O <=> dTMP + Diphosphate (R11323, EC 3.6.1.9). Catalysed by nucleoside triphosphate diphosphatase: mazG (J4558_10050).
- Xanthine => Xanthosine 5'-phosphate. Xanthosine 5'-phosphate + Diphosphate <=> Xanthine + 5-Phospho-alpha-D-ribose 1-diphosphate (R02142, EC 2.4.2.22). Catalysed by xanthine phosphoribosyltransferase: gpt.
- Xanthosine 5'-phosphate => Xanthosine. Xanthosine 5'-phosphate + H2O <=> Xanthosine + Orthophosphate (R02719, EC 3.1.3.5). Catalysed by 5'/3'-nucleotidase: surE.
- ATP => AMP. ATP + H2O <=> AMP + Diphosphate (R00087, EC 3.6.1.9). Catalysed by nucleoside triphosphate diphosphatase: mazG.
- GTP => GMP. GTP + H2O <=> GMP + Diphosphate (R00426, EC 3.6.1.9). Catalysed by nucleoside triphosphate diphosphatase: mazG.
- UTP => UMP. UTP + H2O <=> UMP + Diphosphate (R00662, EC 3.6.1.9). Catalysed by nucleoside triphosphate diphosphatase: mazG.
- CTP => CMP. CTP + H2O <=> CMP + Diphosphate (R00515, EC 3.6.1.9). Catalysed by nucleoside triphosphate diphosphatase: mazG.
- XTP => Xanthosine 5'-phosphate. XTP + H2O <=> Xanthosine 5'-phosphate + Diphosphate (R02720, EC 3.6.1.66). Catalysed by XTP/dITP diphosphohydrolase: rdgB (J4558_13715).
- dIDP <=> dITP. ATP + dIDP <=> ADP + dITP (R03530, EC 2.7.4.6). Catalysed by nucleoside-diphosphate kinase: ndk.
- dITP => 2'-Deoxyinosine 5'-phosphate. dITP + H2O <=> 2'-Deoxyinosine 5'-phosphate + Diphosphate (R03531, EC 3.6.1.66). Catalysed by XTP/dITP diphosphohydrolase: rdgB.
- 2'-Deoxyinosine 5'-phosphate => Deoxyinosine. 2'-Deoxyinosine 5'-phosphate + H2O <=> Deoxyinosine + Orthophosphate (R12958, EC 3.1.3.5). Catalysed by 5'/3'-nucleotidase: surE.
- IDP <=> ITP. ATP + IDP <=> ADP + ITP (R00722, EC 2.7.4.6). Catalysed by nucleoside-diphosphate kinase: ndk.
- dAMP => Deoxyadenosine. dAMP + H2O <=> Deoxyadenosine + Orthophosphate (R02088, EC 3.1.3.5). Catalysed by 5'/3'-nucleotidase: surE.

Modules complete in this genome
- Adenine ribonucleotide biosynthesis, IMP => ADP,ATP (M00049)
